One subsystem of 1400053.0 (lanl/friendlyNets), a genome-scale metabolic model of Bacteroidales bacterium CF: 14 reactions and 6 genes.
The model file names no subsystems; reactions are grouped by the subsystem or pathway that their identifiers have in BiGG, VMH, KEGG or MetaCyc, so a group may be only a fragment of its pathway.

- 2-C-methyl-D-erythritol4-phosphate + NADP <=> NADPH + H+ + 1-deoxy-D-xylulose5-phosphate in the cytosol. 1-Deoxy-D-xylulose-5-phosphate isomeroreductase (EC 1.1.1.267), encoded by AGY52921.1.
- CTP + 2-C-methyl-D-erythritol4-phosphate => PPi + 4--cytidine5-diphospho-2-C-methyl-D-erythritol in the cytosol. CTP: 2-C-Methyl-D-erythritol 4-phosphate cytidylyltransferase (EC 2.7.7.60), encoded by AGY52791.1.
- 4--cytidine5-diphospho-2-C-methyl-D-erythritol + ATP => ADP + H+ + 2-phospho-4--cytidine5-diphospho-2-C-methyl-D-erythritol in the cytosol. ATP:4-(Cytidine 5'-diphospho)-2-C-methyl-D-erythritol 2-phosphotransferase (EC 2.7.1.148), encoded by AGY54825.1.
- 2-phospho-4--cytidine5-diphospho-2-C-methyl-D-erythritol <=> 2-C-methyl-D-erythritol2-4-cyclodiphosphate + CMP in the cytosol. 2-Phospho-4-(cytidine 5'-diphospho)-2-C-methyl-D-erythritol CMP-lyase (cyclizing) (EC 4.6.1.12), encoded by AGY54629.1.
- HMG-CoA + 2 NADPH + 2 H+ => Mevalonic acid + 2 NADP + CoA in the cytosol. (R)-Mevalonate:NADP+ oxidoreductase (CoA acylating) (EC 1.1.1.34), no gene assigned.
- ATP + H+ + Isopentenyl phosphate => ADP + Isopentenyldiphosphate in the cytosol. isopentenyl phosphate kinase (EC 2.7.4.-, 2.7.4.26), no gene assigned.
- Isopentenyldiphosphate + Farnesyldiphosphate => Geranylgeranyl diphosphate + PPi + H+ in the cytosol. trans,trans-Farnesyl-diphosphate:isopentenyl-diphosphate farnesyltranstransferase (EC 2.5.1.29), encoded by AGY54700.1.
- DMAPP + Isopentenyldiphosphate => Geranyldiphosphate + PPi + H+ in the cytosol. Dimethylallyl-diphosphate:isopentenyl-diphosphate (EC 2.5.1.1), encoded by AGY52725.1.
- Isopentenyldiphosphate + Geranyldiphosphate => PPi + H+ + Farnesyldiphosphate in the cytosol. Geranyl-diphosphate:isopentenyl-diphosphate geranyltrans-transferase (EC 2.5.1.10), encoded by AGY52725.1.
- 5 Isopentenyldiphosphate + Farnesyldiphosphate => Farnesylfarnesylgeraniol + 5 PPi + 5 H+ in the cytosol. (2E,6E)-farnesyl-diphosphate:isopentenyl-diphosphate farnesyltranstransferase (adding 5 isopentenyl units) (EC 2.5.1.90), encoded by AGY52725.1.
- Isopentenyldiphosphate => DMAPP in the cytosol. Isopentenyl-diphosphate delta3-delta2-isomerase (EC 5.3.3.2), no gene assigned.
- 7 Isopentenyldiphosphate + trans,trans,cis-Geranylgeranyl diphosphate => 7 PPi + 7 H+ + Bactoprenyl diphosphate in the cytosol. (2E,6E)-farnesyl-diphosphate:isopentenyl-diphosphate cistransferase (adding 8 isopentenyl units) (EC 2.5.1.31), no gene assigned.
- Protein C-terminal S-farnesyl-L-cysteine methyl ester + S-Adenosyl-homocysteine => Protein C-terminal S-farnesyl-L-cysteine + S-Adenosyl-L-methionine in the cytosol. S-Adenosyl-L-methionine:protein-C-terminal-S-farnesyl-L-cysteine O-methyltransferase (EC 2.1.1.100), no gene assigned.
- H+ + Methanol + Protein C-terminal S-farnesyl-L-cysteine => H2O + Protein C-terminal S-farnesyl-L-cysteine methyl ester in the cytosol. prenylcycteine methylesterase (EC 3.1.1.-), no gene assigned.

Genes: AGY54700.1, AGY52921.1, AGY54629.1, AGY54825.1, AGY52791.1, AGY52725.1

Subsystem: Terpenoid backbone biosynthesis